Path2Models BMID000000141194: Thiamine metabolism
Organism: Chlamydia trachomatis serovar L2 (strain 434/Bu / ATCC VR-902B)
3 reactions and 5 genes.
The model assigns no subsystems; reactions are grouped by the KEGG pathway of their KEGG reaction, so a group may be only a fragment of its pathway. Arrows are two-way because the pipeline did not curate directions.

1. L-cysteine:[ThiI] sulfurtransferase (MNXR48815_i), EC 2.8.1.7
   L-cysteine zwitterion + [Enzyme]-cysteine <=> L-alanine zwitterion + [Enzyme]-S-sulfanylcysteine  (intracellular)
   Genes: CTL0056 or CTL0090 or CTL0510

2. 1-Deoxy-D-xylulose-5-phosphate pyruvate-lyase (carboxylating) (MNXR1819_i), EC 2.2.1.7
   H(+) + pyruvate + D-glyceraldehyde 3-phosphate <=> CO(2) + 1-deoxy-D-xylulose 5-phosphate(2-)  (intracellular)
   Genes: CTL0585 or MetaCyc_GJU4_350_MONOMER

3. 2-(2-carboxy-4-methylthiazol-5-yl)ethyl phosphate isomerase (MNXR19154_i), EC 5.3.99.10
   2-(2-carboxy-4-methylthiazol-5-yl)ethyl phosphate <=> (R,Z)- 2-(2-carboxy-4-methylthiazol-5(2H)-ylidene)ethyl phosphate  (intracellular)

Genes: CTL0056, CTL0090, CTL0510, CTL0585, MetaCyc_GJU4_350_MONOMER